One subsystem of GCA_900447045.1 (dienerlab/2026_strain_course), a genome-scale metabolic model of an organism or community that the file does not name: 5 reactions and 5 genes.

1. (S)-Lactate:NAD+ oxidoreductase, EC 1.1.1.27
   NAD + L-Lactate <=> H+ + Pyruvate + NADH  (cytosol)
   Genes: UAWH01000005_1_792 or UAWH01000007_1_3
   KEGG R00703; MetaNetX MNXR101040

2. Pyruvate:carbon-dioxide ligase (ADP-forming), EC 6.4.1.1
   Pyruvate + ATP + H2CO3 => Phosphate + H+ + ADP + Oxaloacetate  (cytosol)
   Genes: UAWH01000014_1_368
   KEGG R00344; MetaNetX MNXR102391

3. (S)-malate hydro-lyase (fumarate-forming), EC 4.2.1.2
   L-Malate <=> H2O + Fumarate  (cytosol)
   Genes: UAWH01000015_1_204
   KEGG R01082; MetaNetX MNXR99705

4. 3-Mercaptolactate:NAD+ oxidoreductase, EC 1.1.1.27
   NAD + 3-Mercaptolactate <=> H+ + NADH + Mercaptopyruvate  (cytosol)
   Genes: UAWH01000005_1_792 or UAWH01000007_1_3
   KEGG R03104; MetaNetX MNXR107949

5. methylmalonyl-CoA carboxy-lyase, EC 4.1.1.9
   H+ + L-methylmalonyl-CoA => CO2 + Propionyl-CoA  (cytosol)
   Genes: UAWH01000016_1_191

Subsystem: PWY-8086-GS